TRUNC_050 (petemeng/metagenomics-best-practices): m-cresol degradation
Organism: an organism or community that the file does not name
6 reactions and 1 gene.

1. 4-Hydroxybenzaldehyde:NADP+ oxidoreductase (rxn00958_c0), EC 1.2.1.96
   H2O + NADP + p-Hydroxybenzaldehyde <=> 2 H+ + NADPH + 4-Hydroxybenzoate  (cytosol)
   Genes: TRUNC_050__k141_48685_4

2. p-Methylbenzaldehyde:NADP+ oxidoreductase (rxn03601_c0), EC 1.2.1.28
   H2O + NADP + p-Tolualdehyde <=> 2 H+ + NADPH + Toluate  (cytosol)

3. Benzaldehyde dehydrogenase (rxn12782_c0), EC 1.2.1.28
   H2O + NAD + p-Tolualdehyde <=> 2 H+ + NADH + Toluate  (cytosol)

4. rxn03934 (rxn03934_c0), EC 1.2.1.28
   H2O + NADP + o-Tolualdehyde <=> 2 H+ + NADPH + o-Toluate  (cytosol)

5. rxn03935 (rxn03935_c0), EC 1.2.1.28
   H2O + NADP + m-Tolualdehyde <=> 2 H+ + NADPH + m-toluate  (cytosol)

6. Benzaldehyde dehydrogenase (rxn12781_c0), EC 1.2.1.28
   H2O + NAD + m-Tolualdehyde <=> 2 H+ + NADH + m-toluate  (cytosol)